Cysteine and methionine metabolism - Yersinia pestis Pestoides F (biovar Antiqua)
KEGG pathway ypp00270
Organism: Yersinia pestis Pestoides F (biovar Antiqua) (Prokaryotes > Bacteria > Enterobacteria > Yersinia)
Derived from the reference map by orthology, which does not show that the pathway is active here.
Class: Metabolism > Amino acid metabolism

Cysteine and methionine are sulfur-containing amino acids. Cysteine is synthesized from serine through different pathways in different organism groups. In bacteria and plants, cysteine is converted from serine (via acetylserine) by transfer of hydrogen sulfide. In animals, methionine-derived homocysteine is used as sulfur source and its condensation product with serine (cystathionine) is converted to cysteine. Cysteine is metabolized to pyruvate in multiple routes. Methionine is an essential amino acid, which animals cannot synthesize. In bacteria and plants, methionine is synthesized from aspartate. S-Adenosylmethionine (SAM), synthesized from methionine and ATP, is a methyl group donor in many important transfer reactions including DNA methylation for regulation of gene expression. SAM may also be used to regenerate methionine in the methionine salvage pathway.

Methionine salvage pathway (module M00034, complete in this genome)
Step 1: L-Methionine => S-Adenosyl-L-methionine. Orthophosphate + Diphosphate + S-Adenosyl-L-methionine <=> ATP + L-Methionine + H2O (R00177, EC 2.5.1.6). Catalysed by S-adenosylmethionine synthetase: YPDSF_0585.
Step 2: S-Adenosyl-L-methionine => S-Adenosylmethioninamine. S-Adenosyl-L-methionine + H+ <=> S-Adenosylmethioninamine + CO2 (R00178, EC 4.1.1.50). Catalysed by S-adenosylmethionine decarboxylase: YPDSF_2943.
Step 3: S-Adenosylmethioninamine => 5'-Methylthioadenosine. S-Adenosylmethioninamine + Putrescine <=> 5'-Methylthioadenosine + Spermidine (R01920, EC 2.5.1.16). Catalysed by spermidine synthase: YPDSF_2944.
Step 4: 5'-Methylthioadenosine => 5-Methylthio-D-ribose. 5'-Methylthioadenosine + H2O <=> Adenine + 5-Methylthio-D-ribose (R01401, EC 3.2.2.9). Catalysed by adenosylhomocysteine nucleosidase: YPDSF_2974.
Step 5: 5-Methylthio-D-ribose => S-Methyl-5-thio-D-ribose 1-phosphate. ATP + 5-Methylthio-D-ribose <=> ADP + S-Methyl-5-thio-D-ribose 1-phosphate (R04143, EC 2.7.1.100). Catalysed by 5-methylthioribose kinase: YPDSF_2878.
Alternative to steps 4-5: 5'-Methylthioadenosine => S-Methyl-5-thio-D-ribose 1-phosphate. 5'-Methylthioadenosine + Orthophosphate <=> Adenine + S-Methyl-5-thio-D-ribose 1-phosphate (R01402, EC 2.4.2.28). Catalysed by purine-nucleoside/S-methyl-5'-thioadenosine phosphorylase / adenosine deaminase: YPDSF_2912.
Step 6: S-Methyl-5-thio-D-ribose 1-phosphate <=> S-Methyl-5-thio-D-ribulose 1-phosphate (R04420, EC 5.3.1.23). Catalysed by methylthioribose-1-phosphate isomerase: YPDSF_2879.
Step 7: S-Methyl-5-thio-D-ribulose 1-phosphate => 2,3-Diketo-5-methylthiopentyl-1-phosphate. S-Methyl-5-thio-D-ribulose 1-phosphate <=> 2,3-Diketo-5-methylthiopentyl-1-phosphate + H2O (R07392, EC 4.2.1.109). Catalysed by methylthioribulose-1-phosphate dehydratase: YPDSF_2882.
Step 8: 2,3-Diketo-5-methylthiopentyl-1-phosphate => 2-Hydroxy-3-keto-5-methylthiopentenyl-1-phosphate. Reaction R07393. No gene is listed for this step.
Step 9: 2-Hydroxy-3-keto-5-methylthiopentenyl-1-phosphate => 1,2-Dihydroxy-5-(methylthio)pent-1-en-3-one. Reaction R07394. No gene is listed for this step.
Alternative to steps 8-9: 2,3-Diketo-5-methylthiopentyl-1-phosphate => 1,2-Dihydroxy-5-(methylthio)pent-1-en-3-one. 2,3-Diketo-5-methylthiopentyl-1-phosphate + H2O <=> 1,2-Dihydroxy-5-(methylthio)pent-1-en-3-one + Orthophosphate (R07395, EC 3.1.3.77). Catalysed by enolase-phosphatase E1: YPDSF_2881.
Step 10: 1,2-Dihydroxy-5-(methylthio)pent-1-en-3-one => 4-Methylthio-2-oxobutanoic acid. 1,2-Dihydroxy-5-(methylthio)pent-1-en-3-one + Oxygen <=> 4-Methylthio-2-oxobutanoic acid + Formate (R07364, EC 1.13.11.54). Catalysed by 1,2-dihydroxy-3-keto-5-methylthiopentene dioxygenase: YPDSF_2880.
Step 11: 4-Methylthio-2-oxobutanoic acid => L-Methionine. 4-Methylthio-2-oxobutanoic acid + L-Glutamate <=> L-Methionine + 2-Oxoglutarate (R07396, EC 2.6.1.57). Catalysed by aromatic-amino-acid transaminase: YPDSF_3650.

Methionine biosynthesis, aspartate => homoserine => methionine (module M00017, complete in this genome)
Step 1: L-Aspartate => 4-Phospho-L-aspartate. ATP + L-Aspartate <=> ADP + 4-Phospho-L-aspartate (R00480, EC 2.7.2.4). Catalysed by aspartate kinase: YPDSF_0181; bifunctional aspartokinase / homoserine dehydrogenase 1: YPDSF_3174; bifunctional aspartokinase / homoserine dehydrogenase 2: YPDSF_3791.
Step 2: 4-Phospho-L-aspartate => L-Aspartate 4-semialdehyde. L-Aspartate 4-semialdehyde + Orthophosphate + NADP+ <=> 4-Phospho-L-aspartate + NADPH + H+ (R02291, EC 1.2.1.11). Catalysed by aspartate-semialdehyde dehydrogenase: YPDSF_3313.
Step 3: L-Aspartate 4-semialdehyde <=> L-Homoserine. L-Homoserine + NAD+ <=> L-Aspartate 4-semialdehyde + NADH + H+ (R01773, EC 1.1.1.3). Catalysed by bifunctional aspartokinase / homoserine dehydrogenase 1: YPDSF_3174; bifunctional aspartokinase / homoserine dehydrogenase 2: YPDSF_3791. Alternatively: L-Homoserine + NADP+ <=> L-Aspartate 4-semialdehyde + NADPH + H+ (R01775, EC 1.1.1.3). Catalysed by bifunctional aspartokinase / homoserine dehydrogenase 1: YPDSF_3174; bifunctional aspartokinase / homoserine dehydrogenase 2: YPDSF_3791.
Step 4: L-Homoserine <=> O-Succinyl-L-homoserine. Succinyl-CoA + L-Homoserine <=> CoA + O-Succinyl-L-homoserine (R01777, EC 2.3.1.46). Catalysed by homoserine O-succinyltransferase/O-acetyltransferase: YPDSF_0171.
Step 5: O-Succinyl-L-homoserine => L-Cystathionine. O-Succinyl-L-homoserine + L-Cysteine <=> L-Cystathionine + Succinate (R03260, EC 2.5.1.48). Catalysed by cystathionine gamma-synthase: YPDSF_3792.
Step 6: From the product of step 3: L-Homoserine => O-Phospho-L-homoserine. ATP + L-Homoserine <=> ADP + O-Phospho-L-homoserine (R01771, EC 2.7.1.39). Catalysed by homoserine kinase: YPDSF_3173.
Step 7: O-Phospho-L-homoserine => L-Cystathionine. Reaction R13363. No gene is listed for this step.
Step 8: L-Cystathionine => L-Homocysteine. L-Cystathionine + H2O <=> L-Homocysteine + Ammonia + Pyruvate (R01286, EC 4.4.1.13). Catalysed by cysteine-S-conjugate beta-lyase: YPDSF_0465, YPDSF_3692; cysteine-S-conjugate beta-lyase: YPDSF_2113.
Step 9: L-Homocysteine => L-Methionine. 5-Methyltetrahydrofolate + L-Homocysteine <=> Tetrahydrofolate + L-Methionine (R00946, EC 2.1.1.13). Catalysed by 5-methyltetrahydrofolate--homocysteine methyltransferase: YPDSF_0177. Alternatively: 5-Methyltetrahydropteroyltri-L-glutamate + L-Homocysteine <=> Tetrahydropteroyltri-L-glutamate + L-Methionine (R04405, EC 2.1.1.14). Catalysed by 5-methyltetrahydropteroyltriglutamate--homocysteine methyltransferase: YPDSF_3405.

Cysteine biosynthesis, serine => cysteine (module M00021, complete in this genome)
Step 1: L-Serine <=> O-Acetyl-L-serine. L-Serine + Acetyl-CoA <=> O-Acetyl-L-serine + CoA (R00586, EC 2.3.1.30). Catalysed by serine O-acetyltransferase: YPDSF_3836.
Step 2: O-Acetyl-L-serine + Hydrogen sulfide => L-Cysteine. O-Acetyl-L-serine + Hydrogen sulfide <=> L-Cysteine + Acetate (R00897, EC 2.5.1.47). Catalysed by cysteine synthase: YPDSF_2100, YPDSF_3761.

Cysteine biosynthesis, methionine => cysteine (module M00609, partly present)
Step 1: L-Methionine => S-Adenosyl-L-methionine. Reaction R00177 (YPDSF_0585), as in step 1 of module M00034.
Step 2: S-Adenosyl-L-methionine => S-Adenosyl-L-homocysteine. Reaction R10404. No gene is listed for this step.
Step 3: S-Adenosyl-L-homocysteine => S-Ribosyl-L-homocysteine. S-Adenosyl-L-homocysteine + H2O <=> S-Ribosyl-L-homocysteine + Adenine (R00194, EC 3.2.2.9). Catalysed by adenosylhomocysteine nucleosidase: YPDSF_2974.
Step 4: S-Ribosyl-L-homocysteine => L-Homocysteine. S-Ribosyl-L-homocysteine <=> (S)-4,5-Dihydroxypentane-2,3-dione + L-Homocysteine (R01291, EC 4.4.1.21). Catalysed by S-ribosylhomocysteine lyase: YPDSF_3061.
Step 5: L-Homocysteine => L-Cystathionine. Reaction R10305. No gene is listed for this step.
Step 6: L-Cystathionine <=> L-Cysteine. Reaction R01001. No gene is listed for this step.

Further reactions
S-Adenosyl-L-methionine => N-Acyl-L-homoserine lactone + 5'-Methylthioadenosine. Acyl-[acyl-carrier protein] + S-Adenosyl-L-methionine <=> Acyl-carrier protein + 5'-Methylthioadenosine + N-Acyl-L-homoserine lactone (R08940, EC 2.3.1.184). Catalysed by acyl homoserine lactone synthase: YPDSF_0534, YPDSF_1871.
1,2-Dihydroxy-5-(methylthio)pent-1-en-3-one => 3-(Methylthio)propanoate. 1,2-Dihydroxy-5-(methylthio)pent-1-en-3-one + Oxygen <=> 3-(Methylthio)propanoate + Formate + CO (R07363, EC 1.13.11.53). Catalysed by 1,2-dihydroxy-3-keto-5-methylthiopentene dioxygenase: YPDSF_2880.
L-Homoserine => O-Acetyl-L-homoserine. Acetyl-CoA + L-Homoserine <=> CoA + O-Acetyl-L-homoserine (R01776, EC 2.3.1.31). Catalysed by homoserine O-succinyltransferase/O-acetyltransferase: YPDSF_0171.
O-Acetyl-L-homoserine => L-Homocysteine. O-Acetyl-L-homoserine + Thiosulfate + Thioredoxin + H+ <=> L-Homocysteine + Sulfite + Thioredoxin disulfide + Acetate (R02026). Catalysed by cystathionine gamma-synthase: YPDSF_3792.
O-Acetyl-L-homoserine => L-Cystathionine. O-Acetyl-L-homoserine + L-Cysteine <=> L-Cystathionine + Acetate (R03217, EC 2.5.1.48). Catalysed by cystathionine gamma-synthase: YPDSF_3792.
O-Succinyl-L-homoserine => 2-Oxobutanoate. O-Succinyl-L-homoserine + H2O <=> 2-Oxobutanoate + Succinate + Ammonia (R00999, EC 2.5.1.48). Catalysed by cystathionine gamma-synthase: YPDSF_3792.
2-Oxobutanoate <=> (S)-2-Aminobutanoate. (S)-2-Aminobutanoate + 2-Oxoglutarate <=> 2-Oxobutanoate + L-Glutamate (R10991, EC 2.6.1.42). Catalysed by branched-chain amino acid aminotransferase: YPDSF_3511.
(S)-2-Aminobutanoate => gamma-L-Glutamyl-L-2-aminobutyrate. ATP + L-Glutamate + (S)-2-Aminobutanoate <=> ADP + Orthophosphate + gamma-L-Glutamyl-L-2-aminobutyrate (R10993, EC 6.3.2.2). Catalysed by glutamate---cysteine ligase: YPDSF_3060.
O-Succinyl-L-homoserine => L-Homocysteine. O-Succinyl-L-homoserine + Hydrogen sulfide <=> L-Homocysteine + Succinate (R01288, EC 2.5.1.48). Catalysed by cystathionine gamma-synthase: YPDSF_3792.
L-Cysteine <=> Pyruvate. L-Cysteine + H2O <=> Hydrogen sulfide + Pyruvate + Ammonia (R00782, EC 4.4.1.13, 4.4.1.28). Catalysed by cysteine-S-conjugate beta-lyase: YPDSF_0465, YPDSF_3692; cysteine-S-conjugate beta-lyase: YPDSF_2113; L-cysteine desulfidase: YPDSF_2782.
3-Sulfino-L-alanine => 3-Sulfinylpyruvate. 3-Sulfino-L-alanine + 2-Oxoglutarate <=> 3-Sulfinylpyruvate + L-Glutamate (R02619, EC 2.6.1.1). Catalysed by aspartate aminotransferase: YPDSF_2285.
Mercaptopyruvate => Pyruvate. Mercaptopyruvate + Thioredoxin <=> Hydrogen sulfide + Pyruvate + Thioredoxin disulfide (R03105, EC 2.8.1.2). Catalysed by thiosulfate/3-mercaptopyruvate sulfurtransferase: YPDSF_2501.
L-Cysteine <=> Mercaptopyruvate. L-Cysteine + 2-Oxoglutarate <=> Mercaptopyruvate + Glutamate (R00896, EC 2.6.1.1). Catalysed by aspartate aminotransferase: YPDSF_2285.
L-Cysteate <=> 3-Sulfopyruvate. L-Cysteate + 2-Oxoglutarate <=> 3-Sulfopyruvate + L-Glutamate (R02433, EC 2.6.1.1). Catalysed by aspartate aminotransferase: YPDSF_2285.
L-Cysteine <=> D-Cysteine (R00903, EC 5.1.1.10). Catalysed by amino-acid racemase: YPDSF_2002; amino-acid racemase: YPDSF_1761.
D-Cysteine => Pyruvate. D-Cysteine + H2O <=> Hydrogen sulfide + Ammonia + Pyruvate (R01874, EC 4.4.1.15). Catalysed by D-cysteine desulfhydrase: YPDSF_1281.
L-Cystine => Thiocysteine. L-Cystine + H2O <=> Pyruvate + Ammonia + Thiocysteine (R02408, EC 4.4.1.13). Catalysed by cysteine-S-conjugate beta-lyase: YPDSF_0465, YPDSF_3692; cysteine-S-conjugate beta-lyase: YPDSF_2113.
L-Serine => Dehydroalanine. L-Serine <=> Dehydroalanine + H2O (R00590, EC 4.3.1.17). Catalysed by L-serine dehydratase: YPDSF_1352.
O-Phospho-L-serine <=> 3-Phosphonooxypyruvate. O-Phospho-L-serine + 2-Oxoglutarate <=> 3-Phosphonooxypyruvate + L-Glutamate (R04173, EC 2.6.1.52). Catalysed by phosphoserine aminotransferase: YPDSF_2306.
3-Phosphonooxypyruvate <=> 3-Phospho-D-glycerate. 3-Phospho-D-glycerate + NAD+ <=> 3-Phosphonooxypyruvate + NADH + H+ (R01513, EC 1.1.1.95). Catalysed by D-3-phosphoglycerate dehydrogenase / 2-oxoglutarate reductase: YPDSF_0599, YPDSF_2408.
O-Phospho-L-serine => L-Cysteine. O-Phospho-L-serine + Hydrogen sulfide <=> L-Cysteine + Orthophosphate (R07274, EC 2.5.1.47). Catalysed by cysteine synthase: YPDSF_2100, YPDSF_3761.
O-Acetyl-L-serine => S-Sulfo-L-cysteine. O-Acetyl-L-serine + Thiosulfate <=> S-Sulfo-L-cysteine + Acetate (R03132, EC 2.5.1.144). Catalysed by S-sulfo-L-cysteine synthase (O-acetyl-L-serine-dependent): YPDSF_2118.
L-Methionine S-oxide => L-Methionine. L-Methionine + Thioredoxin disulfide + H2O <=> L-Methionine S-oxide + Thioredoxin (R02025, EC 1.8.4.14). Catalysed by L-methionine (R)-S-oxide reductase: YPDSF_1745.
(2R)-3-Sulfolactate <=> 3-Sulfopyruvate. (2R)-3-Sulfolactate + NAD+ <=> 3-Sulfopyruvate + NADH + H+ (R07136, EC 1.1.1.37). Catalysed by malate dehydrogenase: YPDSF_3565.

Modules complete in this genome
Cysteine biosynthesis, serine => cysteine (M00021)
Methionine salvage pathway (M00034)
Methionine biosynthesis, aspartate => homoserine => methionine (M00017)
